ArabidopsisCoreModel (emilpaulitz/PCM): Cysteine Metabolism
Organism: an organism or community that the file does not name
5 reactions and 6 genes.
The model file names no subsystems; reactions are grouped by the subsystem or pathway that their identifiers have in BiGG, VMH, KEGG or MetaCyc, so a group may be only a fragment of its pathway.

reaction | equation | compartment | EC | gene rule | PMID
adenylyl-sulfate kinase | Adenosine triphosphate + Adenylyl sulfate -> H+ + Adenosine diphosphate + 3''-Phosphoadenylyl sulfate | chloroplast | 2.7.1.25 | slr0676 | -
phosphoadenylyl-sulfate reductase (thioredoxin) | 3''-Phosphoadenylyl sulfate + Thioredoxin -> 2 H+ + Adenosine 3'',5''-bisphosphate + Thioredoxin disulfide + Sulfite | chloroplast | 1.8.4.8 | slr1791 | -
3'',5''-bisphosphate nucleotidase | H2O + Adenosine 3'',5''-bisphosphate -> Orthophosphate + Adenosine 5-phosphate | chloroplast | 1.3.3.7 | sll0895 | -
cysteine synthase | Hydrogen sulfide + O-Acetyl-L-serine -> H+ + Acetate + L-Cysteine | chloroplast | 2.5.1.47 | sll0712 or slr1842 | -
cysteine transaminase | 2-Oxoglutarate + L-Cysteine <-> L-Glutamate + Mercaptopyruvate | chloroplast | 2.6.1.1 | sll0402 | -